One subsystem of AGORA2 Acinetobacter pittii D499, a genome-scale metabolic model of Acinetobacter pittii D499, version 2.01: 24 reactions and 43 genes.

1. Aminoacetone:Oxygen Oxidoreductase (Deaminating) (Flavin-Containing), EC 1.4.3.21, 1.4.3.4, 1.4.3.6
   ammonioacetone + H2O + O2 -> Hydrogen peroxide + methylglyoxal + Ammonium  (cytosol)
   Genes: KOO_RS0109255 or WP_050501297.1

2. O3-acetyl-L-serine:pyrazole 1-(2-amino-2-carboxyethyl)transferase
   O-Acetyl-L-serine + Pyrazole <-> Acetate + beta-Pyrazol-1-ylalanine + H+  (cytosol)
   Genes: WP_002121042.1

3. aspartate kinase, irreversible
   L-aspartate + ATP -> 4-Phospho-L-aspartate + ADP  (cytosol)
   Genes: 1086014.3.2585.peg

4. aspartate-semialdehyde dehydrogenase, EC 1.2.1.11
   L-Aspartate 4-semialdehyde + NADP+ + phosphate <-> 4-Phospho-L-aspartate + H+ + NADPH  (cytosol)
   Genes: 1086014.3.3371_2.peg

5. choline dehydrogenase, EC 1.1.1.-, 1.1.1.1
   Choline + NAD+ -> betaine aldehyde + H+ + NADH  (cytosol)
   Genes: (KOO_RS0114695 or WP_017481348.1) or (KOO_RS0107930 or WP_001038516.1 or KOO_RS0100535 or WP_000276416.1 or WP_002118084.1 or KOO_RS0104390 or WP_019767658.1 or KOO_RS0108250 or WP_002119340.1 or WP_017481883.1)

6. betaine-aldehyde dehydrogenase, EC 1.2.1.8
   betaine aldehyde + H2O + NAD+ -> glycine betaine + 2 H+ + NADH  (cytosol)
   Genes: KOO_RS0114690

7. betaine-aldehyde dehydrogenase, EC 1.2.1.8
   betaine aldehyde + H2O + NADP+ -> glycine betaine + 2 H+ + NADPH  (cytosol)
   Genes: KOO_RS0114690

8. pro-D[c]:oxygen oxidoreductase (deaminating), EC 1.4.3.3
   O2 + D-proline -> 1-pyrroline-2-carboxylate + Hydrogen peroxide + H+  (cytosol)
   Genes: WP_005803113.1

9. glycerate dehydrogenase, EC 1.1.1.29
   H+ + 3-hydroxypyruvate + NADH <-> D-glycerate + NAD+  (cytosol)
   Genes: KOO_RS0107190 or KOO_RS0107190 or KOO_RS0107190

10. Glycerate dehydrogenase (NADP), EC 1.1.1.79, 1.1.1.81
   H+ + 3-hydroxypyruvate + NADPH <-> D-glycerate + NADP+  (cytosol)
   Genes: KOO_RS0107190 or KOO_RS0107190

11. homoserine dehydrogenase (NADH), EC 1.1.1.3
   L-homoserine + NAD+ <-> L-Aspartate 4-semialdehyde + H+ + NADH  (cytosol)
   Genes: 1086014.3.2008.peg or 1086014.3.3556.peg

12. homoserine dehydrogenase (NADPH), EC 1.1.1.3
   L-homoserine + NADP+ <-> L-Aspartate 4-semialdehyde + H+ + NADPH  (cytosol)
   Genes: 1086014.3.2008.peg or 1086014.3.3556.peg

13. homoserine kinase, EC 2.7.1.39
   ATP + L-homoserine -> ADP + H+ + O-phosphonato-L-homoserine(2-)  (cytosol)
   Genes: 1086014.3.314_6.peg

14. Threonine Synthase, EC 4.2.3.1
   H2O + O-phosphonato-L-homoserine(2-) -> phosphate + L-threonine  (cytosol)
   Genes: 1086014.3.3557.peg

15. L-Threonine Deaminase, EC 4.3.1.19
   L-threonine -> 2-Oxobutanoate + Ammonium  (cytosol)
   Genes: 1086014.3.1685_1.peg or 1086014.3.732_1.peg

16. O-carbamoyl-L-serine ammonia-lyase (decarboxylating; pyruvate-forming)
   H2O + H+ + O-Carbamoyl-L-serine <-> CO2 + 2 Ammonium + Pyruvate  (cytosol)
   Genes: WP_002114276.1

17. 3-Phospho-D-glycerateNAD+ 2-oxidoreductase, EC 1.1.1.95
   3-Phospho-D-glycerate + NAD+ <-> 3-phosphonatooxypyruvate(3-) + H+ + NADH  (cytosol)
   Genes: 1086014.3.1809.peg

18. Phosphoserine Transaminase, EC 2.6.1.52
   3-phosphonatooxypyruvate(3-) + L-glutamate -> 2-Oxoglutarate + O-Phospho-L-serine  (cytosol)
   Genes: 1086014.3.986_2.peg

19. Phosphoserine Phosphatase (L-Serine), EC 3.1.3.3
   H2O + O-Phospho-L-serine -> phosphate + L-serine  (cytosol)
   Genes: 1086014.3.1073_4.peg or 1086014.3.153_4.peg or 1086014.3.2437_4.peg or 1086014.3.3388_4.peg or 1086014.3.518_4.peg or 1086014.3.752_4.peg

20. Glycine Hydroxymethyltransferase, Reversible, EC 2.1.2.1
   L-serine + 5,6,7,8-Tetrahydrofolate <-> Glycine + H2O + 5,10-Methylenetetrahydrofolate  (cytosol)
   Genes: 1086014.3.1285.peg

21. glycine-cleavage complex, EC 1.4.4.2
   Glycine + H+ + Lipoylprotein -> S-Aminomethyldihydrolipoylprotein + CO2  (cytosol)
   Genes: KOO_RS0104535

22. glycine cleavage complex, EC 2.1.2.10
   S-Aminomethyldihydrolipoylprotein + 5,6,7,8-Tetrahydrofolate -> Dihydrolipolprotein + 5,10-Methylenetetrahydrofolate + Ammonium  (cytosol)
   Genes: (KOO_RS0111405 and unknown gene) or (KOO_RS0105365 or WP_002118669.1)

23. glycine-cleavage complex, EC 1.8.1.4
   Dihydrolipolprotein + NAD+ -> H+ + Lipoylprotein + NADH  (cytosol)
   Genes: KOO_RS0103115 or (KOO_RS0104535 and KOO_RS0111405) or (unknown gene and KOO_RS0111405 and unknown gene)

24. d_Serine deaminase, EC 4.3.1.18
   D-serine -> Ammonium + Pyruvate  (cytosol)
   Genes: KOO_RS0114475 or WP_005802989.1

Subsystem: Glycine, serine, alanine, and threonine metabolism